Cardiolipin Biosynthesis CL(a-13:0/i-13:0/18:0/i-22:0) (SMP0433447)

Organism: Mus musculus
Category: Metabolite Pathway / Metabolic

Description:
Cardiolipin (CL) is an important component of the inner mitochondrial membrane where it constitutes about 20% of the total lipid composition. It is essential for the optimal function of numerous enzymes that are involved in mitochondrial energy metabolism (Wikipedia). Cardiolipin biosynthesis occurs mainly in the mitochondria, but there also exists an alternative synthesis route for CDP-diacylglycerol that takes place in the endoplasmic reticulum. This second route may supplement this pathway. All membrane-localized enzymes are coloured dark green in the image. First, dihydroxyacetone phosphate (or glycerone phosphate) from glycolysis is used by the cytosolic enzyme glycerol-3-phosphate dehydrogenase [NAD(+)] to synthesize sn-glycerol 3-phosphate. Second, the mitochondrial outer membrane enzyme glycerol-3-phosphate acyltransferase esterifies an acyl-group to the sn-1 position of sn-glycerol 3-phosphate to form 1-acyl-sn-glycerol 3-phosphate (lysophosphatidic acid or LPA). Third, the enzyme 1-acyl-sn-glycerol-3-phosphate acyltransferase converts LPA into phosphatidic acid (PA or 1,2-diacyl-sn-glycerol 3-phosphate) by esterifying an acyl-group to the sn-2 position of the glycerol backbone. PA is then transferred to the inner mitochondrial membrane to continue cardiolipin synthesis. Fourth, magnesium-dependent phosphatidate cytidylyltransferase catalyzes the conversion of PA into CDP-diacylglycerol. Fifth, CDP-diacylglycerol--glycerol-3-phosphate 3-phosphatidyltransferase synthesizes phosphatidylglycerophosphate (PGP). Sixth, phosphatidylglycerophosphatase and protein-tyrosine phosphatase dephosphorylates PGP to form phosphatidylglycerol (PG). Last, cardiolipin synthase catalyzes the synthesis of cardiolipin by transferring a phosphatidyl group from a second CDP-diacylglycerol to PG. It requires a divalent metal cation cofactor.

References:
PMID 3027100, PMID 3755721, PMID 3015943, PMID 1721057, PMID 16682971, PMID 16141072